AGORA2 Escherichia coli 179100: Purine synthesis
Organism: Escherichia coli 179100
13 reactions and 15 genes.

- N6-(1,2-Dicarboxyethyl)-AMP <=> AMP + Fumarate in the cytosol. adenylsuccinate lyase (EC 4.3.2.2), encoded by (EC179100_RS18130 or WP_001504181.1) or (WP_001504181.1 or EC179100_RS18130).
- (S)-2-[5-Amino-1-(5-phospho-D-ribosyl)imidazole-4-carboxamido]succinate <=> 5-Amino-1-(5-Phospho-D-ribosyl)imidazole-4-carboxamide + Fumarate in the cytosol. adenylosuccinate lyase (EC 4.3.2.2), encoded by (WP_001504181.1 or EC179100_RS18130) or (WP_001504181.1 or EC179100_RS18130).
- 10-Formyltetrahydrofolate + 5-Amino-1-(5-Phospho-D-ribosyl)imidazole-4-carboxamide <=> 5-Formamido-1-(5-phospho-D-ribosyl)imidazole-4-carboxamide + 5,6,7,8-Tetrahydrofolate in the cytosol. Phosphoribosylaminoimidazolecarboxamide Formyltransferase (EC 2.1.2.3), encoded by 1125652.3.4301_12.peg or 1125652.3.4501_12.peg.
- H2O + IMP <=> 5-Formamido-1-(5-phospho-D-ribosyl)imidazole-4-carboxamide in the cytosol. IMP Cyclohydrolase (EC 2.1.2.3, 3.5.4.10), encoded by 1125652.3.4301_12.peg or 1125652.3.4501_12.peg.
- L-glutamine + H2O + 5-Phospho-alpha-D-ribose 1-diphosphate => L-glutamate + Diphosphate + 5-Phospho-beta-D-ribosylamine in the cytosol. Glutamine Phosphoribosyldiphosphate Amidotransferase (EC 2.4.2.14), encoded by 1125652.3.2548.peg.
- ATP + Glycine + 5-Phospho-beta-D-ribosylamine => ADP + N1-(5-Phospho-D-ribosyl)glycinamide + H+ + phosphate in the cytosol. phosphoribosylglycinamide synthetase (EC 6.3.4.13), encoded by 1125652.3.4500.peg.
- 10-Formyltetrahydrofolate + N1-(5-Phospho-D-ribosyl)glycinamide => N2-Formyl-N1-(5-phospho-D-ribosyl)glycinamide + H+ + 5,6,7,8-Tetrahydrofolate in the cytosol. phosphoribosylglycinamide formyltransferase, irreversible (EC 2.1.2.2), encoded by 1125652.3.2080_4.peg or 1125652.3.2864_3.peg.
- ATP + N2-Formyl-N1-(5-phospho-D-ribosyl)glycinamide + L-glutamine + H2O => ADP + 2-(Formamido)-N1-(5-phospho-D-ribosyl)acetamidine + L-glutamate + H+ + phosphate in the cytosol. Phosphoribosylformylglycinamidine Synthase (EC 6.3.5.3), encoded by 1125652.3.2945_5_6.peg or 1125652.3.2945_5_6.peg.
- ATP + 2-(Formamido)-N1-(5-phospho-D-ribosyl)acetamidine => ADP + 5-amino-1-(5-phospho-D-ribosyl)imidazole + 2 H+ + phosphate in the cytosol. phosphoribosylaminoimidazole synthase (EC 6.3.3.1), encoded by 1125652.3.2863_8.peg.
- 5-amino-1-(5-phospho-D-ribosyl)imidazole + ATP + Bicarbonate => 5-amino-1-(5-phospho-D-ribosyl)imidazole-4-carboxylate + ADP + H+ + phosphate in the cytosol. Phosphoribosylaminoimidazole carboxylase (EC 4.1.1.21), encoded by 1125652.3.505_9.peg.
- 5-amino-1-(5-phospho-D-ribosyl)imidazole-4-carboxylate + L-aspartate + ATP => (S)-2-[5-Amino-1-(5-phospho-D-ribosyl)imidazole-4-carboxamido]succinate + ADP + H+ + phosphate in the cytosol. phosphoribosylaminoimidazolesuccinocarboxamide synthase (EC 6.3.2.6), encoded by 1125652.3.2837_10.peg.
- ATP + Formate + N1-(5-Phospho-D-ribosyl)glycinamide => ADP + N2-Formyl-N1-(5-phospho-D-ribosyl)glycinamide + H+ + phosphate in the cytosol. GAR transformylase-T (EC 2.1.2.-), encoded by EC179100_RS14820 or WP_000173491.1.
- ATP + Inosine => ADP + H+ + IMP in the cytosol. Insosine Kinase (EC 2.7.1.73), encoded by EC179100_RS22195.